One subsystem of Path2Models BMID000000140325, a genome-scale metabolic model of Ammonifex degensii (strain DSM 10501 / KC4): 2 reactions and 2 genes.
The model assigns no subsystems; reactions are grouped by the KEGG pathway of their KEGG reaction, so a group may be only a fragment of its pathway. Arrows are two-way because the pipeline did not curate directions.

- 2-oxoglutarate + L-phenylalanine <-> keto-phenylpyruvate + L-glutamate in the intracellular. L-Phenylalanine:2-oxoglutarate aminotransferase (EC 2.6.1.1, 2.6.1.24, 2.6.1.42, 2.6.1.5, 2.6.1.57, 2.6.1.58, 2.6.1.60, 2.6.1.7, 2.6.1.9), encoded by Adeg_1155 or Adeg_1380.
- pyruvate + L-phenylalanine <-> keto-phenylpyruvate + L-alanine zwitterion in the intracellular. L-phenylalanine:pyruvate aminotransferase (EC 2.6.1.58), encoded by Adeg_1155 or Adeg_1380.

Genes: Adeg_1155, Adeg_1380

Subsystem: Tropane, piperidine and pyridine alkaloid biosynthesis